One subsystem of 2_gapfilling_blastp (AuReMe/MeneVal), a genome-scale metabolic model of an organism or community that the file does not name: 4 reactions and 6 genes.

reaction | equation | compartment | EC | gene rule | PMID
Adenosyl cobinamide phosphate guanyltransferase | H+ + adenosyl-cobinamide phosphate + GTP => adenosylcobinamide-GDP + diphosphate | cytosol | - | c2479 | -
Cobalamin [5'-phosphate] synthase | adenosylcobinamide-GDP + α-ribazole 5'-phosphate => adenosylcobalamin 5'-phosphate + GMP + H+ | cytosol | - | c2478 | -
Alpha-ribazole-5'-phosphate phosphatase | adenosylcobalamin 5'-phosphate + H2O => adenosylcobalamin + phosphate | cytosol | - | c0729 | -
Nicotinate-nucleotide--dimethylbenzimidazole phosphoribosyltransferase | β-nicotinate D-ribonucleotide + 5,6-dimethylbenzimidazole => α-ribazole 5'-phosphate + nicotinate + H+ | cytosol | - | (c2477) or (c1396) or (c1395) | -

Genes: c2478, c2479, c2477, c1396, c1395, c0729

Subsystem: superpathway of adenosylcobalamin salvage from cobinamide II